Cardiolipin Biosynthesis CL(14:0/22:0/14:0/22:0) (PW009318)

Organism: Saccharomyces cerevisiae S288C
Source: YMDB

Reactions of these enzymes among the pathway's metabolites
1. PA(16:0/16:0) + Hydrogen Ion + Cytidine triphosphate => Pyrophosphate + CDP-DG(14:0/22:0); enzyme: Phosphatidate cytidylyltransferase (CDS1), Phosphatidate cytidylyltransferase, mitochondrial (TAM41)
2. CDP-DG(14:0/22:0) + Glycerol 3-phosphate => PGP(14:0/22:0) + Hydrogen Ion + Cytidine monophosphate; enzyme: CDP-diacylglycerol--glycerol-3-phosphate 3-phosphatidyltransferase (PGS1)
3. PGP(14:0/22:0) + Water => Phosphate + PG(14:0/22:0); enzyme: Phosphatidylglycerophosphatase GEP4, mitochondrial (GEP4)
4. PG(14:0/22:0) + CDP-DG(14:0/22:0) => Cytidine monophosphate + Hydrogen Ion + CL(14:0/22:0/14:0/22:0); enzyme: Cardiolipin synthase (CRD1)
5. CL(14:0/22:0/14:0/22:0) => 1-MLCL(0:0/16:0/16:0/16:0); enzyme: Cld1p (N1P9W4)
6. 2-MLCL(16:0/16:0/16:0/0:0) => CL(14:0/22:0/14:0/22:0); enzyme: Taz1p (N1NWI7)

Proteins
Probable 1-acyl-sn-glycerol-3-phosphate acyltransferase (SLC1, YDL052C, P33333); Glycerol-3-phosphate O-acyltransferase 1 (GPT1, YBL011W, P32784); Glycerol-3-phosphate O-acyltransferase 2 (GPT2, YKR067W, P36148); Lysophospholipid acyltransferase (ALE1, YOR175C, Q08548); CDP-diacylglycerol--glycerol-3-phosphate 3-phosphatidyltransferase (PGS1, YCL004W, P25578); Phosphatidate cytidylyltransferase (CDS1, YBR029C, P38221); Cardiolipin synthase (CRD1, YDL142C, Q07560); Lipase 5 (TGL5, YOR081C, Q12043); Lipase 4 (TGL4, YKR089C, P36165); Phosphatidylglycerophosphatase GEP4, mitochondrial (GEP4, YHR100C, P38812); Taz1p (N1NWI7); Cld1p (N1P9W4); Mitochondrial distribution and morphology protein 35 (MDM35, YKL053C-A, O60200); Mitochondrial distribution and morphology protein 10 (MDM10, YAL010C, P18409); Maintenance of mitochondrial morphology protein 1 (MMM1, YLL006W, P41800); Mitochondrial distribution and morphology protein 34 (MDM34, YGL219C, P53083); Phosphatidate cytidylyltransferase, mitochondrial (TAM41, YGR046W, P53230); Protein UPS1, mitochondrial (UPS1, YLR193C, Q05776); Lysophosphatidic acid:oleoyl-CoA acyltransferase 1 (LOA1, YPR139C, Q06508); Mitochondrial distribution and morphology protein 12 (MDM12, YOL009C, Q92328)

Metabolites
Coenzyme A; Glycerol 3-phosphate; Pyrophosphate; LPA(16:0/0:0); Cytidine triphosphate; Palmityl-CoA; Dihydroxyacetone phosphate; Cytidine monophosphate; NADPH; NADP; hexadec-2-enoyl-CoA; palmitoyl-CoA; hydron; water; phosphate; PA(16:0/16:0); CL(14:0/22:0/14:0/22:0); 1-MLCL(0:0/16:0/16:0/16:0); 2-MLCL(16:0/16:0/16:0/0:0); CDP-DG(14:0/22:0); PGP(14:0/22:0); PG(14:0/22:0); Glycerone phosphate